2378.0 (lanl/friendlyNets): Glycerophospholipid metabolism
Organism: Sporomusa ovata
3 reactions and 1 gene.
The model file names no subsystems; reactions are grouped by the subsystem or pathway that their identifiers have in BiGG, VMH, KEGG or MetaCyc, so a group may be only a fragment of its pathway.

- Glycerol-3-phosphate + NADP <=> NADPH + H+ + Glycerone-phosphate in the cytosol. sn-Glycerol-3-phosphate:NADP+ 2-oxidoreductase (EC 1.1.1.94), encoded by WP_028971867.1.
- NAD + Glycerol-3-phosphate <=> NADH + H+ + Glycerone-phosphate in the cytosol. sn-Glycerol-3-phosphate:NAD+ 2-oxidoreductase (EC 1.1.1.8, 1.1.1.94), encoded by WP_028971867.1.
- CTP + Glycerol-3-phosphate => PPi + CDPglycerol in the cytosol. CTP:sn-glycerol-3-phosphate cytidylyltransferase (EC 2.7.7.39), no gene assigned.